Pathway: Citrate cycle (TCA cycle) - Bifidobacterium longum BXY01
KEGG pathway blx00020
Organism: Bifidobacterium longum BXY01 (Prokaryotes > Bacteria > Actinomycetota > Bifidobacterium)
The steps and any description are KEGG's general ones. This genome's genes are matched to them by orthology.
Class: Metabolism > Carbohydrate metabolism

The citrate cycle (TCA cycle, Krebs cycle) is an important aerobic pathway for the final steps of the oxidation of carbohydrates and fatty acids. The cycle starts with acetyl-CoA, the activated form of acetate, derived from glycolysis and pyruvate oxidation for carbohydrates and from beta oxidation of fatty acids. The two-carbon acetyl group in acetyl-CoA is transferred to the four-carbon compound of oxaloacetate to form the six-carbon compound of citrate. In a series of reactions two carbons in citrate are oxidized to CO2 and the reaction pathway supplies NADH for use in the oxidative phosphorylation and other metabolic processes. The pathway also supplies important precursor metabolites including 2-oxoglutarate. At the end of the cycle the remaining four-carbon part is transformed back to oxaloacetate. According to the genome sequence data, many organisms seem to lack genes for the full cycle, but contain genes for specific segments.

Citrate cycle, first carbon oxidation, oxaloacetate => 2-oxoglutarate (module M00010, complete in this genome)
(1) Oxaloacetate + Acetyl-CoA <=> Citrate. Citrate + CoA <=> Acetyl-CoA + H2O + Oxaloacetate (R00351, EC 2.3.3.1). Catalysed by citrate synthase: GS08_08140.
(2) Citrate <=> Isocitrate. Citrate <=> cis-Aconitate + H2O (R01325, EC 4.2.1.3). Catalysed by aconitate hydratase: acnA (GS08_06255). Then: Isocitrate <=> cis-Aconitate + H2O (R01900, EC 4.2.1.3). Catalysed by aconitate hydratase: acnA. Alternatively: Citrate <=> Isocitrate (R01324, EC 4.2.1.3). Catalysed by aconitate hydratase: acnA.
(3) Isocitrate => 2-Oxoglutarate. Isocitrate + NADP+ <=> Oxalosuccinate + NADPH + H+ (R01899, EC 1.1.1.42). Catalysed by isocitrate dehydrogenase: GS08_05765. Then: Oxalosuccinate <=> 2-Oxoglutarate + CO2 (R00268, EC 1.1.1.42). Catalysed by isocitrate dehydrogenase: GS08_05765. Alternatively: Isocitrate + NADP+ <=> 2-Oxoglutarate + CO2 + NADPH + H+ (R00267, EC 1.1.1.42). Catalysed by isocitrate dehydrogenase: GS08_05765.

Citrate cycle (TCA cycle, Krebs cycle) (module M00009, partly present)
(1) Acetyl-CoA + Oxaloacetate <=> Citrate. Reaction R00351 (GS08_08140), as in step 1 of module M00010.
(2) Citrate <=> Isocitrate. Reaction R01325 (acnA), as in step 2 of module M00010. Then: Reaction R01900 (acnA), as in step 2 of module M00010. Alternatively: Reaction R01324 (acnA), as in step 2 of module M00010.
(3) Isocitrate => 2-Oxoglutarate. Reaction R01899 (GS08_05765), as in step 3 of module M00010. Then: Reaction R00268 (GS08_05765), as in step 3 of module M00010. Alternatively: Reaction R00267 (GS08_05765), as in step 3 of module M00010.
(4) 2-Oxoglutarate + Enzyme N6-(lipoyl)lysine => [Dihydrolipoyllysine-residue succinyltransferase] S-succinyldihydrolipoyllysine. Reaction R00621 then R03316 or R01700. No gene is listed for this step.
(5) [Dihydrolipoyllysine-residue succinyltransferase] S-succinyldihydrolipoyllysine <=> Succinyl-CoA + Enzyme N6-(dihydrolipoyl)lysine. Reaction R02570. No gene is listed for this step.
(6) Enzyme N6-(dihydrolipoyl)lysine <=> Enzyme N6-(lipoyl)lysine. Enzyme N6-(dihydrolipoyl)lysine + NAD+ <=> Enzyme N6-(lipoyl)lysine + NADH + H+ (R07618, EC 1.8.1.4). Catalysed by dihydrolipoyl dehydrogenase: GS08_03260.
(7) Succinyl-CoA <=> Succinate. ATP + Succinate + CoA <=> ADP + Orthophosphate + Succinyl-CoA (R00405, EC 6.2.1.5). Catalysed by succinyl-CoA synthetase alpha subunit: GS08_05420; succinyl-CoA synthetase beta subunit: GS08_05425.
(8) Succinate <=> Fumarate. Quinone + Succinate <=> Hydroquinone + Fumarate (R02164, EC 1.3.5.1). Catalysed by succinate dehydrogenase flavoprotein subunit: GS08_04130; succinate dehydrogenase iron-sulfur subunit: GS08_04125.
(9) Fumarate <=> (S)-Malate. Reaction R01082. No gene is listed for this step.
(10) (S)-Malate => Oxaloacetate. Reaction R00342 or R00361. No gene is listed for this step.

Modules complete in this genome
Citrate cycle, first carbon oxidation, oxaloacetate => 2-oxoglutarate (M00010)
